Cardiolipin Biosynthesis CL(14:0/16:1(9Z)/22:5(4Z,7Z,10Z,13Z,16Z)/18:4(6Z,9Z,12Z,15Z)) (SMP0274665)

Organism: Mus musculus
Category: Metabolite Pathway / Metabolic

Summary:
Cardiolipin (CL) is an important component of the inner mitochondrial membrane where it constitutes about 20% of the total lipid composition. It is essential for the optimal function of numerous enzymes that are involved in mitochondrial energy metabolism (Wikipedia). Cardiolipin biosynthesis occurs mainly in the mitochondria, but there also exists an alternative synthesis route for CDP-diacylglycerol that takes place in the endoplasmic reticulum. This second route may supplement this pathway. All membrane-localized enzymes are coloured dark green in the image. First, dihydroxyacetone phosphate (or glycerone phosphate) from glycolysis is used by the cytosolic enzyme glycerol-3-phosphate dehydrogenase [NAD(+)] to synthesize sn-glycerol 3-phosphate. Second, the mitochondrial outer membrane enzyme glycerol-3-phosphate acyltransferase esterifies an acyl-group to the sn-1 position of sn-glycerol 3-phosphate to form 1-acyl-sn-glycerol 3-phosphate (lysophosphatidic acid or LPA). Third, the enzyme 1-acyl-sn-glycerol-3-phosphate acyltransferase converts LPA into phosphatidic acid (PA or 1,2-diacyl-sn-glycerol 3-phosphate) by esterifying an acyl-group to the sn-2 position of the glycerol backbone. PA is then transferred to the inner mitochondrial membrane to continue cardiolipin synthesis. Fourth, magnesium-dependent phosphatidate cytidylyltransferase catalyzes the conversion of PA into CDP-diacylglycerol. Fifth, CDP-diacylglycerol--glycerol-3-phosphate 3-phosphatidyltransferase synthesizes phosphatidylglycerophosphate (PGP). Sixth, phosphatidylglycerophosphatase and protein-tyrosine phosphatase dephosphorylates PGP to form phosphatidylglycerol (PG). Last, cardiolipin synthase catalyzes the synthesis of cardiolipin by transferring a phosphatidyl group from a second CDP-diacylglycerol to PG. It requires a divalent metal cation cofactor.

References:
PMID 3027100, PMID 3755721, PMID 3015943, PMID 1721057, PMID 16682971, PMID 16141072